598 (SBRG/Pseudomonas_putida_GEMs): Phosphonate and phosphinate metabolism
Organism: an organism or community that the file does not name
4 reactions and 5 genes.
The model file names no subsystems; reactions are grouped by the subsystem or pathway that their identifiers have in BiGG, VMH, KEGG or MetaCyc, so a group may be only a fragment of its pathway.

1. 2 aminoethylphosphonate pyruvate transaminase, EC 2.6.1.37
   2-Aminoethylphosphonate + Pyruvate <-> L-Alanine + Phosphonoacetaldehyde  (cytosol)
   Genes: phnW [PP_2209] or 12633_01748

2. Phosphonoaldehyde dehydrogenase NADH
   NADH + O2 + Phosphonoacetaldehyde <-> H2O + NAD+ + Phosphonoacetate  (cytosol)

3. phosphonoacetate hydrolase, EC 3.11.1.2
   H2O + Phosphonoacetate -> Acetate + Phosphate  (cytosol)
   Genes: PP_0686

4. Phosphonoacetaldehyde hydrolase
   H2O + Phosphonoacetaldehyde -> Acetaldehyde + Phosphate  (cytosol)
   Genes: PP_2208 or 12633_02093